One subsystem of Lactobacillus paracasei strain 1316.rep1_LPAR (Tjmoutinho/Lactobacillus), a genome-scale metabolic model of Lacticaseibacillus paracasei: 4 reactions and 5 genes.
The model file names no subsystems; reactions are grouped by the subsystem or pathway that their identifiers have in BiGG, VMH, KEGG or MetaCyc, so a group may be only a fragment of its pathway.

reaction | equation | compartment | EC | gene rule | PMID
dTDPglucose 4,6-hydro-lyase | dTDPglucose => H2O + dTDP-4-oxo-6-deoxy-D-glucose | cytosol | 4.2.1.46 | 1597_._17_._peg_._2374 or 1597_._17_._peg_._935 | -
1D-myo-Inositol 3-phosphate phosphohydrolase | H2O + Inositol 3-phosphate => Phosphate + L-Inositol | cytosol | 3.1.3.25 | 1597_._17_._peg_._370 | -
ATP:streptomycin 6-phosphotransferase | ATP + Streptomycin <=> ADP + Streptomycin 6-phosphate | cytosol | 2.7.1.72 | 1597_._17_._peg_._915 | -
ATP:D-glucose 6-phosphotransferase | ATP + D-Glucose <=> ADP + H+ + D-glucose-6-phosphate | cytosol | 2.7.1.1, 2.7.1.2 | 1597_._17_._peg_._634 | -

Subsystem: Streptomycin biosynthesis